Lipopolysaccharide biosynthesis in Zea mays
Subsystem of v1 (niazchebuet/mazie_CH), a genome-scale metabolic model of Zea mays. It holds 20 reactions and 9 genes.
The model file names no subsystems; reactions are grouped by the subsystem or pathway that their identifiers have in BiGG, VMH, KEGG or MetaCyc, so a group may be only a fragment of its pathway.

1. phosphoenolpyruvate D-arabinose-5-phosphate C-(1-carboxyvinyl)transferase (phosphate-hydrolysing, 2-carboxy-2-oxoethyl-forming)|2-dehydro-3-deoxy-D-octonate-8-phosphate D-arabinose-5-phosphate-lyase (pyruvate-phosphorylating) (R03254[p])
   H2O + Phospho-Enol-Pyruvate + Arabinose-5P -> Orthophosphate + 3-Deoxy-D-Manno-Octulosonate 8-Phosphate  ( Bundle sheath plastid)
   Genes: LOC100191165

2. 3-Deoxy-D-manno-octulosonate-8-phosphate 8-phosphohydrolase (R03350[p])
   H2O + 3-Deoxy-D-Manno-Octulosonate 8-Phosphate -> Orthophosphate + 3-Deoxy-D-Manno-Octulosonate  ( Bundle sheath plastid)

3. CTP 3-deoxy-D-manno-octulosonate cytidylyltransferase (R03351[p])
   CTP + 3-Deoxy-D-Manno-Octulosonate -> Diphosphate + CMP-3-Deoxy-D-Manno-Octulosonate  ( Bundle sheath plastid)
   Genes: LOC542667

4. phosphoenolpyruvate D-arabinose-5-phosphate C-(1-carboxyvinyl)transferase (phosphate-hydrolysing, 2-carboxy-2-oxoethyl-forming)|2-dehydro-3-deoxy-D-octonate-8-phosphate D-arabinose-5-phosphate-lyase (pyruvate-phosphorylating) (R03254[q])
   H2O + Phospho-Enol-Pyruvate + Arabinose-5P -> Orthophosphate + 3-Deoxy-D-Manno-Octulosonate 8-Phosphate  ( Mesophyll plastid)
   Genes: LOC100191165

5. 3-Deoxy-D-manno-octulosonate-8-phosphate 8-phosphohydrolase (R03350[q])
   H2O + 3-Deoxy-D-Manno-Octulosonate 8-Phosphate -> Orthophosphate + 3-Deoxy-D-Manno-Octulosonate  ( Mesophyll plastid)

6. CTP 3-deoxy-D-manno-octulosonate cytidylyltransferase (R03351[q])
   CTP + 3-Deoxy-D-Manno-Octulosonate -> Diphosphate + CMP-3-Deoxy-D-Manno-Octulosonate  ( Mesophyll plastid)
   Genes: LOC542667

7. (R)-3-Hydroxytetradecanoly-[acyl-carrier-protein] UDP-N-acetyl-glucosamine 3-O-(3-hydroxytetradecanoyl)transferase (R04567[c])
   UDP-N-Acetyl-Alpha-D-Glucosamine + (3R)-3-Hydroxytetradecanoyl-[Acyl-Carrier Protein] <-> Acp + UDP-3-O-(3-Hydroxytetradecanoyl)-N-Acetylglucosamine  ( Bundle sheath cytosol)
   Genes: LOC100272846

8. (R)-3-Hydroxytetradecanoly-[acyl-carrier-protein] UDP-N-acetyl-glucosamine 3-O-(3-hydroxytetradecanoyl)transferase (R04567[d])
   UDP-N-Acetyl-Alpha-D-Glucosamine + (3R)-3-Hydroxytetradecanoyl-[Acyl-Carrier Protein] <-> Acp + UDP-3-O-(3-Hydroxytetradecanoyl)-N-Acetylglucosamine  ( Mesophyll cytosol)
   Genes: LOC100272846

9. UDP-2,3-bis(3-hydroxytetradecanoyl)glucosamine 2,3-bis-(3-hydroxytetradecanoyl)-alpha-D-glucosaminyl-1-phosphate 2,3-bis(3-hydroxytetradecanoyl)-glucosaminyltransferase (R04606[m])
   Bisohmyr-Glucosaminyl-1P + Oh-Myristoyl <-> UDP + Bisohmyr-Glc  ( Bundle sheath mitochondria)
   Genes: LOC100272521

10. UDP-2,3-bis(3-hydroxytetradecanoyl)glucosamine 2,3-bis-(3-hydroxytetradecanoyl)-alpha-D-glucosaminyl-1-phosphate 2,3-bis(3-hydroxytetradecanoyl)-glucosaminyltransferase (R04606[p])
   Bisohmyr-Glucosaminyl-1P + Oh-Myristoyl <-> UDP + Bisohmyr-Glc  ( Bundle sheath plastid)
   Genes: LOC100272521

11. UDP-2,3-bis(3-hydroxytetradecanoyl)glucosamine 2,3-bis-(3-hydroxytetradecanoyl)-alpha-D-glucosaminyl-1-phosphate 2,3-bis(3-hydroxytetradecanoyl)-glucosaminyltransferase (R04606[x])
   Bisohmyr-Glucosaminyl-1P + Oh-Myristoyl <-> UDP + Bisohmyr-Glc  ( Bundle Sheath Peroxisome)
   Genes: LOC100272521

12. UDP-2,3-bis(3-hydroxytetradecanoyl)glucosamine 2,3-bis-(3-hydroxytetradecanoyl)-alpha-D-glucosaminyl-1-phosphate 2,3-bis(3-hydroxytetradecanoyl)-glucosaminyltransferase (R04606[n])
   Bisohmyr-Glucosaminyl-1P + Oh-Myristoyl <-> UDP + Bisohmyr-Glc  ( Mesophyll mitochondria)
   Genes: LOC100272521

13. UDP-2,3-bis(3-hydroxytetradecanoyl)glucosamine 2,3-bis-(3-hydroxytetradecanoyl)-alpha-D-glucosaminyl-1-phosphate 2,3-bis(3-hydroxytetradecanoyl)-glucosaminyltransferase (R04606[q])
   Bisohmyr-Glucosaminyl-1P + Oh-Myristoyl <-> UDP + Bisohmyr-Glc  ( Mesophyll plastid)
   Genes: LOC100272521

14. ATP 2,3,2',3'-tetrakis(3-hydroxytetradecanoyl)-D-glucosaminyl-beta-D-1,6-glucosaminyl-alpha-phosphate 4-O'-phosphotransferase (R04657[c])
   ATP + Bisohmyr-Glc <-> ADP + 2,3,2'3'-Tetrakis(3-Hydroxytetradecanoyl)-D-Glucosaminyl-1,6-Beta-D-Glucosamine 1,4'-Bisphosphate  ( Bundle sheath cytosol)
   Genes: LOC100272815

15. ATP 2,3,2',3'-tetrakis(3-hydroxytetradecanoyl)-D-glucosaminyl-beta-D-1,6-glucosaminyl-alpha-phosphate 4-O'-phosphotransferase (R04657[d])
   ATP + Bisohmyr-Glc <-> ADP + 2,3,2'3'-Tetrakis(3-Hydroxytetradecanoyl)-D-Glucosaminyl-1,6-Beta-D-Glucosamine 1,4'-Bisphosphate  ( Mesophyll cytosol)
   Genes: LOC100272815

16. ATP D-glycero-beta-D-manno-heptose 1-phosphate adenylyltransferase (R05644[m])
   ATP + D-Glycero-Beta-D-Manno-Heptose 1-Phosphate <-> Diphosphate + ADP-D-Glycero-Beta-D-Manno-Heptose  ( Bundle sheath mitochondria)
   Genes: LOC103630654 or LOC100191752 or LOC103630654 or LOC100384853 or LOC103630654 or LOC103626355 or LOC100191752 or LOC100384853 or LOC100191752 or LOC103626355 or LOC100384853 or LOC103626355

17. ATP D-glycero-beta-D-manno-heptose 1-phosphate adenylyltransferase (R05644[p])
   ATP + D-Glycero-Beta-D-Manno-Heptose 1-Phosphate <-> Diphosphate + ADP-D-Glycero-Beta-D-Manno-Heptose  ( Bundle sheath plastid)
   Genes: LOC103630654 or LOC100191752 or LOC103630654 or LOC100384853 or LOC103630654 or LOC103626355 or LOC100191752 or LOC100384853 or LOC100191752 or LOC103626355 or LOC100384853 or LOC103626355

18. ATP D-glycero-beta-D-manno-heptose 1-phosphate adenylyltransferase (R05644[x])
   ATP + D-Glycero-Beta-D-Manno-Heptose 1-Phosphate <-> Diphosphate + ADP-D-Glycero-Beta-D-Manno-Heptose  ( Bundle Sheath Peroxisome)
   Genes: LOC103630654 or LOC100191752 or LOC103630654 or LOC100384853 or LOC103630654 or LOC103626355 or LOC100191752 or LOC100384853 or LOC100191752 or LOC103626355 or LOC100384853 or LOC103626355

19. ATP D-glycero-beta-D-manno-heptose 1-phosphate adenylyltransferase (R05644[n])
   ATP + D-Glycero-Beta-D-Manno-Heptose 1-Phosphate <-> Diphosphate + ADP-D-Glycero-Beta-D-Manno-Heptose  ( Mesophyll mitochondria)
   Genes: LOC103630654 or LOC100191752 or LOC103630654 or LOC100384853 or LOC103630654 or LOC103626355 or LOC100191752 or LOC100384853 or LOC100191752 or LOC103626355 or LOC100384853 or LOC103626355

20. ATP D-glycero-beta-D-manno-heptose 1-phosphate adenylyltransferase (R05644[q])
   ATP + D-Glycero-Beta-D-Manno-Heptose 1-Phosphate <-> Diphosphate + ADP-D-Glycero-Beta-D-Manno-Heptose  ( Mesophyll plastid)
   Genes: LOC103630654 or LOC100191752 or LOC103630654 or LOC100384853 or LOC103630654 or LOC103626355 or LOC100191752 or LOC100384853 or LOC100191752 or LOC103626355 or LOC100384853 or LOC103626355